Transport in Levilactobacillus brevis subsp. gravesensis
Subsystem of Lactobacillus brevis subsp. gravesensis ATCC 27305 (Tjmoutinho/Lactobacillus), a genome-scale metabolic model of Levilactobacillus brevis subsp. gravesensis. It holds 100 reactions and 102 genes.
The model file names no subsystems; reactions are grouped by the subsystem or pathway that their identifiers have in BiGG, VMH, KEGG or MetaCyc, so a group may be only a fragment of its pathway.

1. hydrogenase (ubiquinone-8: 2 protons), EC 1.18.99.1
   2 H+ [cytosol] + H2 [cytosol] + Ubiquinone-8 [cytosol] → 2 H+ [extracellular] + Ubiquinol-8 [cytosol]
   Genes: 525310_._3_._peg_._2665

2. L-methionine R-oxide transport via ABC system
   H2O [cytosol] + ATP [cytosol] + L-methionine R-oxide [extracellular] → ADP [cytosol] + Phosphate [cytosol] + H+ [cytosol] + L-methionine R-oxide [cytosol]
   Genes: (525310_._3_._peg_._1133 or 525310_._3_._peg_._2024 or 525310_._3_._peg_._678) and (525310_._3_._peg_._1134 or 525310_._3_._peg_._2025 or 525310_._3_._peg_._679)

3. Lead (Pb+2) ABC transporter
   H2O [cytosol] + ATP [cytosol] + Pb [cytosol] → ADP [cytosol] + Phosphate [cytosol] + H+ [cytosol] + Pb [extracellular]
   Genes: 525310_._3_._peg_._156 or 525310_._3_._peg_._2288 or 525310_._3_._peg_._2290 or 525310_._3_._peg_._2725

4. glycine transport in/out via proton symport, EC 2.A.3.1.-
   Glycine [extracellular] + H+ [extracellular] ⇌ Glycine [cytosol] + H+ [cytosol]
   Genes: 525310_._3_._peg_._1272 or 525310_._3_._peg_._2102 or 525310_._3_._peg_._2473 or 525310_._3_._peg_._267 or 525310_._3_._peg_._796

5. oligopeptide-transporting ATPase, EC 3.6.3.23, 3.A.1.5.-
   H2O [cytosol] + ATP [cytosol] + L-alanylglycine [extracellular] → ADP [cytosol] + Phosphate [cytosol] + H+ [cytosol] + L-alanylglycine [cytosol]
   Genes: 525310_._3_._peg_._1717 or 525310_._3_._peg_._1715 or 525310_._3_._peg_._1716 or (525310_._3_._peg_._100 or 525310_._3_._peg_._1710 or 525310_._3_._peg_._1711 or 525310_._3_._peg_._1712 or 525310_._3_._peg_._1713 or 525310_._3_._peg_._2448 or 525310_._3_._peg_._481 or 525310_._3_._peg_._516 or 525310_._3_._peg_._773 or 525310_._3_._peg_._909)

6. Dipeptide transport via ABC system (ala-thr), EC 3.A.1.5.-
   H2O [cytosol] + ATP [cytosol] + ala-L-Thr-L [extracellular] → ADP [cytosol] + Phosphate [cytosol] + H+ [cytosol] + ala-L-Thr-L [cytosol]
   Genes: 525310_._3_._peg_._1717 or 525310_._3_._peg_._1715 or 525310_._3_._peg_._1716 or (525310_._3_._peg_._100 or 525310_._3_._peg_._1710 or 525310_._3_._peg_._1711 or 525310_._3_._peg_._1712 or 525310_._3_._peg_._1713 or 525310_._3_._peg_._2448 or 525310_._3_._peg_._481 or 525310_._3_._peg_._516 or 525310_._3_._peg_._773 or 525310_._3_._peg_._909)

7. Dipeptide transport via ABC system (ala-glu), EC 3.A.1.5.-
   H2O [cytosol] + ATP [cytosol] + ala-L-glu-L [extracellular] → ADP [cytosol] + Phosphate [cytosol] + H+ [cytosol] + ala-L-glu-L [cytosol]
   Genes: 525310_._3_._peg_._1717 or 525310_._3_._peg_._1715 or 525310_._3_._peg_._1716 or (525310_._3_._peg_._100 or 525310_._3_._peg_._1710 or 525310_._3_._peg_._1711 or 525310_._3_._peg_._1712 or 525310_._3_._peg_._1713 or 525310_._3_._peg_._2448 or 525310_._3_._peg_._481 or 525310_._3_._peg_._516 or 525310_._3_._peg_._773 or 525310_._3_._peg_._909)

8. salicin transport via PEP:Pyr PTS
   Phosphoenolpyruvate [cytosol] + Salicin [extracellular] ⇌ Pyruvate [cytosol] + Salicin-6P [cytosol]
   Genes: 525310_._3_._peg_._1893

9. D-glucosamine transport via PEP:Pyr PTS
   Phosphoenolpyruvate [cytosol] + GLUM [extracellular] ⇌ Pyruvate [cytosol] + D-Glucosamine phosphate [cytosol]
   Genes: 525310_._3_._peg_._1893

10. D-fructose transport via PEP:Pyr PTS
   Phosphoenolpyruvate [cytosol] + D-Fructose [extracellular] ⇌ Pyruvate [cytosol] + D-fructose-1-phosphate [cytosol]
   Genes: 525310_._3_._peg_._1893

11. mannitol transport via PEP:Pyr PTS
   Phosphoenolpyruvate [cytosol] + D-Mannitol [extracellular] ⇌ Pyruvate [cytosol] + D-mannitol-1-phosphate [cytosol]
   Genes: 525310_._3_._peg_._1893 and 525310_._3_._peg_._2878 and 525310_._3_._peg_._2878

12. maltose transport via PEP:Pyr PTS
   Phosphoenolpyruvate [cytosol] + Maltose [extracellular] ⇌ Pyruvate [cytosol] + maltose-6-phosphate [cytosol]
   Genes: 525310_._3_._peg_._1893

13. sucrose transport via PEP:Pyr PTS
   Phosphoenolpyruvate [cytosol] + Sucrose [extracellular] ⇌ Pyruvate [cytosol] + 6-Phosphosucrose [cytosol]
   Genes: 525310_._3_._peg_._1893 and 525310_._3_._peg_._1965 and 525310_._3_._peg_._1965

14. Galactitol transport via PEP:Pyr PTS
   Phosphoenolpyruvate [cytosol] + Dulcose [extracellular] ⇌ Pyruvate [cytosol] + Galactitol 1-phosphate [cytosol]
   Genes: 525310_._3_._peg_._1893

15. N-Acetyl-D-glucosamine transport via PEP:Pyr PTS
   Phosphoenolpyruvate [cytosol] + N-Acetyl-D-glucosamine [extracellular] ⇌ Pyruvate [cytosol] + N-Acetyl-D-glucosamine 6-phosphate [cytosol]
   Genes: 525310_._3_._peg_._1893

16. arbutin transport via PEP:Pyr PTS
   Phosphoenolpyruvate [cytosol] + Ursin [extracellular] ⇌ Pyruvate [cytosol] + Arbutin-6P [cytosol]
   Genes: 525310_._3_._peg_._1893

17. D-sorbitol transport via PEP:Pyr PTS
   Phosphoenolpyruvate [cytosol] + Sorbitol [extracellular] ⇌ Pyruvate [cytosol] + Sorbitol 6-phosphate [cytosol]
   Genes: 525310_._3_._peg_._1893

18. D-mannose transport via PEP:Pyr PTS
   Phosphoenolpyruvate [cytosol] + D-Mannose [extracellular] ⇌ Pyruvate [cytosol] + D-mannose-6-phosphate [cytosol]
   Genes: 525310_._3_._peg_._2605 or ((525310_._3_._peg_._2607 or 525310_._3_._peg_._2608) and (525310_._3_._peg_._2607 or 525310_._3_._peg_._2608) and 525310_._3_._peg_._1893 and 525310_._3_._peg_._2606)

19. D-glucose transport via PEP:Pyr PTS
   D-Glucose [extracellular] + Phosphoenolpyruvate [cytosol] ⇌ Pyruvate [cytosol] + D-glucose-6-phosphate [cytosol]
   Genes: 525310_._3_._peg_._1893

20. trehalose transport via PEP:Pyr PTS
   Phosphoenolpyruvate [cytosol] + TRHL [extracellular] ⇌ Pyruvate [cytosol] + Trehalose 6-phosphate [cytosol]
   Genes: 525310_._3_._peg_._1893

21. Cadmium-translocating P-type ATPase, EC 3.6.3.3, 3.6.3.46, 3.A.3.-.-
   H2O [cytosol] + ATP [cytosol] + Cd2+ [cytosol] → ADP [cytosol] + Phosphate [cytosol] + H+ [cytosol] + Cd2+ [extracellular]
   Genes: 525310_._3_._peg_._156 or 525310_._3_._peg_._2288 or 525310_._3_._peg_._2290 or 525310_._3_._peg_._2725

22. ATP phosphohydrolase (glycerol-3-phosphate-importing), EC 3.6.3.20, 7.6.2.j
   H2O [cytosol] + ATP [cytosol] + Glycerol-3-phosphate [extracellular] → ADP [cytosol] + Phosphate [cytosol] + H+ [cytosol] + Glycerol-3-phosphate [cytosol]
   Genes: 525310_._3_._peg_._1209 or 525310_._3_._peg_._1211 or 525310_._3_._peg_._1210

23. H2Ot5
   H2O [cytosol] → H2O [extracellular]

24. Na+/glutamate symport
   L-Glutamate [extracellular] + Na+ [extracellular] ⇌ L-Glutamate [cytosol] + Na+ [cytosol]
   Genes: 525310_._3_._peg_._1343

25. L-arabinose transport via proton symport
   H+ [extracellular] + L-Arabinose [extracellular] ⇌ H+ [cytosol] + L-Arabinose [cytosol]
   Genes: 525310_._3_._peg_._1260

26. oligopeptide-transporting ATPase, EC 3.6.3.23, 3.A.1.5.-
   H2O [cytosol] + ATP [cytosol] + Cys-Gly [extracellular] → ADP [cytosol] + Phosphate [cytosol] + H+ [cytosol] + Cys-Gly [cytosol]
   Genes: 525310_._3_._peg_._1717 or 525310_._3_._peg_._1715 or 525310_._3_._peg_._1716 or (525310_._3_._peg_._100 or 525310_._3_._peg_._1710 or 525310_._3_._peg_._1711 or 525310_._3_._peg_._1712 or 525310_._3_._peg_._1713 or 525310_._3_._peg_._2448 or 525310_._3_._peg_._481 or 525310_._3_._peg_._516 or 525310_._3_._peg_._773 or 525310_._3_._peg_._909)

27. D-gluconate transport via proton symport, reversible
   H+ [extracellular] + GLCN [extracellular] ⇌ H+ [cytosol] + GLCN [cytosol]
   Genes: 525310_._3_._peg_._1868

28. Ammonia transport via diffusion
   NH3 [extracellular] ⇌ NH3 [cytosol]
   Genes: 525310_._3_._peg_._215

29. arginine/ornithine antiporter
   L-Arginine [extracellular] + Ornithine [cytosol] ⇌ L-Arginine [cytosol] + Ornithine [extracellular]
   Genes: 525310_._3_._peg_._146 or 525310_._3_._peg_._1598 or 525310_._3_._peg_._378 or 525310_._3_._peg_._527 or 525310_._3_._peg_._859

30. nickel transport via ABC system, EC 3.6.3.24, 7.2.2.i
   H2O [cytosol] + ATP [cytosol] + Ni2+ [extracellular] → ADP [cytosol] + Phosphate [cytosol] + H+ [cytosol] + Ni2+ [cytosol]
   Genes: 525310_._3_._peg_._1076

31. iron (II) transport via ABC system
   H2O [cytosol] + ATP [cytosol] + Fe2+ [extracellular] → ADP [cytosol] + Phosphate [cytosol] + H+ [cytosol] + Fe2+ [cytosol]
   Genes: 525310_._3_._peg_._499

32. oligopeptide-transporting ATPase, EC 3.6.3.23, 3.A.1.5.-
   H2O [cytosol] + ATP [cytosol] + Gly-Met [extracellular] → ADP [cytosol] + Phosphate [cytosol] + H+ [cytosol] + Gly-Met [cytosol]
   Genes: 525310_._3_._peg_._1717 or 525310_._3_._peg_._1715 or 525310_._3_._peg_._1716 or (525310_._3_._peg_._100 or 525310_._3_._peg_._1710 or 525310_._3_._peg_._1711 or 525310_._3_._peg_._1712 or 525310_._3_._peg_._1713 or 525310_._3_._peg_._2448 or 525310_._3_._peg_._481 or 525310_._3_._peg_._516 or 525310_._3_._peg_._773 or 525310_._3_._peg_._909)

33. phosphate-transporting ATPase, EC 3.6.3.27, 3.A.1.7.-, 7.3.2.1
   H2O [cytosol] + ATP [cytosol] + Phosphate [extracellular] ⇌ ADP [cytosol] + 2 Phosphate [cytosol] + H+ [cytosol]
   Genes: (525310_._3_._peg_._1145 or 525310_._3_._peg_._1146 or 525310_._3_._peg_._2531 or 525310_._3_._peg_._2532) and (525310_._3_._peg_._1147 or 525310_._3_._peg_._2533) and (525310_._3_._peg_._1148 or 525310_._3_._peg_._2534) and (525310_._3_._peg_._1149 or 525310_._3_._peg_._2535 or 525310_._3_._peg_._915)

34. nonpolar-amino-acid-transporting ATPase, EC 3.6.3.22
   H2O [cytosol] + ATP [cytosol] + L-Methionine [extracellular] → ADP [cytosol] + Phosphate [cytosol] + L-Methionine [cytosol] + H+ [cytosol]
   Genes: (525310_._3_._peg_._1133 or 525310_._3_._peg_._2024 or 525310_._3_._peg_._678) and (525310_._3_._peg_._1134 or 525310_._3_._peg_._2025 or 525310_._3_._peg_._679)

35. cytochrome oxidase bo3 (ubiquinol-8: 2.5 protons)
   0.5 O2 [cytosol] + 2.5 H+ [cytosol] + Ubiquinol-8 [cytosol] → H2O [cytosol] + 2.5 H+ [extracellular] + Ubiquinone-8 [cytosol]
   Genes: 525310_._3_._peg_._2665 and 525310_._3_._peg_._2666

36. zinc transport via ABC system, EC 3.A.1.15.-, 7.2.2.s
   H2O [cytosol] + ATP [cytosol] + Zn2+ [extracellular] → ADP [cytosol] + Phosphate [cytosol] + Zn2+ [cytosol] + H+ [cytosol]
   Genes: 525310_._3_._peg_._2685

37. oligopeptide-transporting ATPase, EC 3.6.3.23, 3.A.1.5.-
   H2O [cytosol] + ATP [cytosol] + ala-L-asp-L [extracellular] → ADP [cytosol] + Phosphate [cytosol] + H+ [cytosol] + ala-L-asp-L [cytosol]
   Genes: 525310_._3_._peg_._1717 or 525310_._3_._peg_._1715 or 525310_._3_._peg_._1716 or (525310_._3_._peg_._100 or 525310_._3_._peg_._1710 or 525310_._3_._peg_._1711 or 525310_._3_._peg_._1712 or 525310_._3_._peg_._1713 or 525310_._3_._peg_._2448 or 525310_._3_._peg_._481 or 525310_._3_._peg_._516 or 525310_._3_._peg_._773 or 525310_._3_._peg_._909)

38. Gly-Phe ABC transporters, EC 3.A.1.5.-
   H2O [cytosol] + ATP [cytosol] + Gly-Phe [extracellular] → ADP [cytosol] + Phosphate [cytosol] + H+ [cytosol] + Gly-Phe [cytosol]
   Genes: 525310_._3_._peg_._1717 or 525310_._3_._peg_._1715 or 525310_._3_._peg_._1716 or (525310_._3_._peg_._100 or 525310_._3_._peg_._1710 or 525310_._3_._peg_._1711 or 525310_._3_._peg_._1712 or 525310_._3_._peg_._1713 or 525310_._3_._peg_._2448 or 525310_._3_._peg_._481 or 525310_._3_._peg_._516 or 525310_._3_._peg_._773 or 525310_._3_._peg_._909)

39. D-serine transport via proton symport, EC 2.A.3.1.-
   H+ [extracellular] + D-Serine [extracellular] ⇌ H+ [cytosol] + D-Serine [cytosol]
   Genes: 525310_._3_._peg_._1272 or 525310_._3_._peg_._2102 or 525310_._3_._peg_._2473 or 525310_._3_._peg_._267 or 525310_._3_._peg_._796

40. SERt2, EC 2.A.42.-.-
   L-Serine [extracellular] + H+ [extracellular] ⇌ L-Serine [cytosol] + H+ [cytosol]
   Genes: 525310_._3_._peg_._1272 or 525310_._3_._peg_._2102 or 525310_._3_._peg_._2473 or 525310_._3_._peg_._267 or 525310_._3_._peg_._796

41. D-xylose transport in via proton symport
   H+ [extracellular] + Xylose [extracellular] ⇌ H+ [cytosol] + Xylose [cytosol]
   Genes: 525310_._3_._peg_._1260 or (525310_._3_._peg_._1680 or 525310_._3_._peg_._282) or (525310_._3_._peg_._1422 or 525310_._3_._peg_._251)

42. D-methionine transport via ABC system, EC 7.4.2.j
   H2O [cytosol] + ATP [cytosol] + D-Methionine [extracellular] → ADP [cytosol] + Phosphate [cytosol] + H+ [cytosol] + D-Methionine [cytosol]
   Genes: (525310_._3_._peg_._1133 or 525310_._3_._peg_._2024 or 525310_._3_._peg_._678) and (525310_._3_._peg_._1134 or 525310_._3_._peg_._2025 or 525310_._3_._peg_._679)

43. Butyro-betaine ABC transport
   H2O [cytosol] + ATP [cytosol] + Butyro-betaine [extracellular] → ADP [cytosol] + Phosphate [cytosol] + H+ [cytosol] + Butyro-betaine [cytosol]
   Genes: (525310_._3_._peg_._1845 or 525310_._3_._peg_._752) and (525310_._3_._peg_._1846 or 525310_._3_._peg_._752) and 525310_._3_._peg_._1844

44. Gly-Cys ABC transporters, EC 3.A.1.5.-
   H2O [cytosol] + ATP [cytosol] + Gly-Cys [extracellular] → ADP [cytosol] + Phosphate [cytosol] + H+ [cytosol] + Gly-Cys [cytosol]
   Genes: 525310_._3_._peg_._1717 or 525310_._3_._peg_._1715 or 525310_._3_._peg_._1716 or (525310_._3_._peg_._100 or 525310_._3_._peg_._1710 or 525310_._3_._peg_._1711 or 525310_._3_._peg_._1712 or 525310_._3_._peg_._1713 or 525310_._3_._peg_._2448 or 525310_._3_._peg_._481 or 525310_._3_._peg_._516 or 525310_._3_._peg_._773 or 525310_._3_._peg_._909)

45. Xanthine ion-coupled transport, EC 2.A.40.-.-
   H+ [extracellular] + XAN [extracellular] ⇌ H+ [cytosol] + XAN [cytosol]
   Genes: 525310_._3_._peg_._1584 or 525310_._3_._peg_._368 or 525310_._3_._peg_._880

46. oligopeptide-transporting ATPase, EC 3.6.3.23, 3.A.1.5.-
   H2O [cytosol] + ATP [cytosol] + Gly-Gln [extracellular] → ADP [cytosol] + Phosphate [cytosol] + H+ [cytosol] + Gly-Gln [cytosol]
   Genes: 525310_._3_._peg_._1717 or 525310_._3_._peg_._1715 or 525310_._3_._peg_._1716 or (525310_._3_._peg_._100 or 525310_._3_._peg_._1710 or 525310_._3_._peg_._1711 or 525310_._3_._peg_._1712 or 525310_._3_._peg_._1713 or 525310_._3_._peg_._2448 or 525310_._3_._peg_._481 or 525310_._3_._peg_._516 or 525310_._3_._peg_._773 or 525310_._3_._peg_._909)

47. allantoin transport in via proton symport
   H+ [extracellular] + Allantoin [extracellular] ⇌ H+ [cytosol] + Allantoin [cytosol]
   Genes: 525310_._3_._peg_._1196 or 525310_._3_._peg_._181

48. riboflavin transport in via proton symport
   H+ [extracellular] + Riboflavin [extracellular] ⇌ H+ [cytosol] + Riboflavin [cytosol]
   Genes: 525310_._3_._peg_._2186

49. D-alanine transport via proton symport, EC 2.A.3.1.-
   H+ [extracellular] + D-Alanine [extracellular] ⇌ H+ [cytosol] + D-Alanine [cytosol]
   Genes: (525310_._3_._peg_._1272 or 525310_._3_._peg_._2102 or 525310_._3_._peg_._2473 or 525310_._3_._peg_._267 or 525310_._3_._peg_._796) or (525310_._3_._peg_._1272 or 525310_._3_._peg_._2102 or 525310_._3_._peg_._2473 or 525310_._3_._peg_._267 or 525310_._3_._peg_._796)

50. D-galactose transport in via proton symport
   H+ [extracellular] + Galactose [extracellular] ⇌ H+ [cytosol] + Galactose [cytosol]
   Genes: 525310_._3_._peg_._1260 or 525310_._3_._peg_._65

51. cytosine transport in via proton symport
   H+ [extracellular] + Cytosine [extracellular] ⇌ H+ [cytosol] + Cytosine [cytosol]
   Genes: 525310_._3_._peg_._1196 or 525310_._3_._peg_._181

52. Thiamine transporter
   H+ [extracellular] + Thiamin [extracellular] ⇌ H+ [cytosol] + Thiamin [cytosol]
   Genes: 525310_._3_._peg_._1196 or 525310_._3_._peg_._181

53. L-lysine reversible transport via proton symport
   L-Lysine [extracellular] + H+ [extracellular] ⇌ L-Lysine [cytosol] + H+ [cytosol]
   Genes: 525310_._3_._peg_._1783

54. Glycine betaine transport via ABC system, EC 3.A.1.12.-
   H2O [cytosol] + ATP [cytosol] + BET [extracellular] → ADP [cytosol] + Phosphate [cytosol] + H+ [cytosol] + BET [cytosol]
   Genes: ((525310_._3_._peg_._1845 or 525310_._3_._peg_._752) and (525310_._3_._peg_._1846 or 525310_._3_._peg_._752) and 525310_._3_._peg_._1844) or 525310_._3_._peg_._1844

55. Gly-Try ABC transporters, EC 3.A.1.5.-
   H2O [cytosol] + ATP [cytosol] + Gly-Tyr [extracellular] → ADP [cytosol] + Phosphate [cytosol] + H+ [cytosol] + Gly-Tyr [cytosol]
   Genes: 525310_._3_._peg_._1717 or 525310_._3_._peg_._1715 or 525310_._3_._peg_._1716 or (525310_._3_._peg_._100 or 525310_._3_._peg_._1710 or 525310_._3_._peg_._1711 or 525310_._3_._peg_._1712 or 525310_._3_._peg_._1713 or 525310_._3_._peg_._2448 or 525310_._3_._peg_._481 or 525310_._3_._peg_._516 or 525310_._3_._peg_._773 or 525310_._3_._peg_._909)

56. sulfate-transporting ATPase, EC 3.6.3.25
   H2O [cytosol] + ATP [cytosol] + Sulfate [extracellular] → ADP [cytosol] + Phosphate [cytosol] + Sulfate [cytosol] + H+ [cytosol]
   Genes: (525310_._3_._peg_._1231 or 525310_._3_._peg_._1232) and 525310_._3_._peg_._1233 and 525310_._3_._peg_._1234

57. ATP phosphohydrolase (ferric-ion-transporting), EC 3.6.3.30, 7.2.2.e
   H2O [cytosol] + ATP [cytosol] + fe3 [extracellular] → ADP [cytosol] + Phosphate [cytosol] + H+ [cytosol] + fe3 [cytosol]

58. Proton sodium antiport
   H+ [cytosol] + Na+ [extracellular] ⇌ H+ [extracellular] + Na+ [cytosol]
   Genes: (525310_._3_._peg_._1142 or 525310_._3_._peg_._1696) or (525310_._3_._peg_._1961 or 525310_._3_._peg_._2495) or (525310_._3_._peg_._1961 or 525310_._3_._peg_._2495)

59. manganese transport in via proton symport, EC 2.A.55.-.-
   Mn2+ [extracellular] + H+ [extracellular] → Mn2+ [cytosol] + H+ [cytosol]
   Genes: 525310_._3_._peg_._1248 or 525310_._3_._peg_._204 or 525310_._3_._peg_._883 or 525310_._3_._peg_._886

60. cobalt transport in/out via permease (no H+)
   Co2+ [cytosol] ⇌ Co2+ [extracellular]
   Genes: 525310_._3_._peg_._2472 or 525310_._3_._peg_._2635 or 525310_._3_._peg_._887

61. arsenobetaine transport in via ABC system
   H2O [cytosol] + ATP [cytosol] + ARSENOBETAINE [extracellular] → ADP [cytosol] + Phosphate [cytosol] + H+ [cytosol] + ARSENOBETAINE [cytosol]
   Genes: (525310_._3_._peg_._1845 or 525310_._3_._peg_._752) and (525310_._3_._peg_._1846 or 525310_._3_._peg_._752) and 525310_._3_._peg_._1844

62. L-methionine S-oxide transport via ABC system
   H2O [cytosol] + ATP [cytosol] + L-Methionine S-oxide [extracellular] → ADP [cytosol] + Phosphate [cytosol] + H+ [cytosol] + L-Methionine S-oxide [cytosol]
   Genes: (525310_._3_._peg_._1133 or 525310_._3_._peg_._2024 or 525310_._3_._peg_._678) and (525310_._3_._peg_._1134 or 525310_._3_._peg_._2025 or 525310_._3_._peg_._679)

63. chlorideion transport out via diffusion
   Cl- [cytosol] ⇌ Cl- [extracellular]
   Genes: 525310_._3_._peg_._2287

64. Transport of a-ketoglutarate, extracellular, EC 2.A.1.6.-
   2-Oxoglutarate [extracellular] + H+ [extracellular] ⇌ 2-Oxoglutarate [cytosol] + H+ [cytosol]
   Genes: 525310_._3_._peg_._1255

65. Mercury (Hg+2) ABC transporter
   H2O [cytosol] + ATP [cytosol] + Hg2+ [cytosol] → ADP [cytosol] + Phosphate [cytosol] + H+ [cytosol] + Hg2+ [extracellular]
   Genes: 525310_._3_._peg_._156 or 525310_._3_._peg_._2288 or 525310_._3_._peg_._2290 or 525310_._3_._peg_._2725

66. oligopeptide-transporting ATPase, EC 3.6.3.23, 3.A.1.5.-
   H2O [cytosol] + ATP [cytosol] + Ala-Leu [extracellular] → ADP [cytosol] + Phosphate [cytosol] + H+ [cytosol] + Ala-Leu [cytosol]
   Genes: 525310_._3_._peg_._1717 or 525310_._3_._peg_._1715 or 525310_._3_._peg_._1716 or (525310_._3_._peg_._100 or 525310_._3_._peg_._1710 or 525310_._3_._peg_._1711 or 525310_._3_._peg_._1712 or 525310_._3_._peg_._1713 or 525310_._3_._peg_._2448 or 525310_._3_._peg_._481 or 525310_._3_._peg_._516 or 525310_._3_._peg_._773 or 525310_._3_._peg_._909)

67. oligopeptide-transporting ATPase, EC 3.6.3.23
   H2O [cytosol] + ATP [cytosol] + gly-asp-L [extracellular] → ADP [cytosol] + Phosphate [cytosol] + H+ [cytosol] + gly-asp-L [cytosol]
   Genes: 525310_._3_._peg_._1717 or 525310_._3_._peg_._1715 or 525310_._3_._peg_._1716 or (525310_._3_._peg_._100 or 525310_._3_._peg_._1710 or 525310_._3_._peg_._1711 or 525310_._3_._peg_._1712 or 525310_._3_._peg_._1713 or 525310_._3_._peg_._2448 or 525310_._3_._peg_._481 or 525310_._3_._peg_._516 or 525310_._3_._peg_._773 or 525310_._3_._peg_._909)

68. cytochrome oxidase bd (menaquinol-8: 2 protons)
   0.5 O2 [cytosol] + 2 H+ [cytosol] + Menaquinol 8 [cytosol] → H2O [cytosol] + 2 H+ [extracellular] + Menaquinone 8 [cytosol]
   Genes: 525310_._3_._peg_._2665 or 525310_._3_._peg_._2666

69. Hypoxanthine ion-coupled transport
   H+ [extracellular] + HYXN [extracellular] ⇌ H+ [cytosol] + HYXN [cytosol]
   Genes: 525310_._3_._peg_._445

70. Crotono-betaine ABC transport
   H2O [cytosol] + ATP [cytosol] + crotonobetaine [extracellular] → ADP [cytosol] + Phosphate [cytosol] + H+ [cytosol] + crotonobetaine [cytosol]
   Genes: (525310_._3_._peg_._1845 or 525310_._3_._peg_._752) and (525310_._3_._peg_._1846 or 525310_._3_._peg_._752) and 525310_._3_._peg_._1844

71. Dipeptide transport via ABC system (gly-pro-L), EC 3.A.1.5.-
   H2O [cytosol] + ATP [cytosol] + gly-pro-L [extracellular] → ADP [cytosol] + Phosphate [cytosol] + H+ [cytosol] + gly-pro-L [cytosol]
   Genes: 525310_._3_._peg_._1717 or 525310_._3_._peg_._1715 or 525310_._3_._peg_._1716 or (525310_._3_._peg_._100 or 525310_._3_._peg_._1710 or 525310_._3_._peg_._1711 or 525310_._3_._peg_._1712 or 525310_._3_._peg_._1713 or 525310_._3_._peg_._2448 or 525310_._3_._peg_._481 or 525310_._3_._peg_._516 or 525310_._3_._peg_._773 or 525310_._3_._peg_._909)

72. thiosulfate transport via ABC system, EC 3.6.3.25, 7.3.2.d
   H2O [cytosol] + ATP [cytosol] + H2S2O3 [extracellular] → ADP [cytosol] + Phosphate [cytosol] + H+ [cytosol] + H2S2O3 [cytosol]
   Genes: 525310_._3_._peg_._1234

73. Gly-Leu ABC transporters, EC 3.A.1.5.-
   H2O [cytosol] + ATP [cytosol] + Gly-Leu [extracellular] → ADP [cytosol] + Phosphate [cytosol] + H+ [cytosol] + Gly-Leu [cytosol]
   Genes: 525310_._3_._peg_._1717 or 525310_._3_._peg_._1715 or 525310_._3_._peg_._1716 or (525310_._3_._peg_._100 or 525310_._3_._peg_._1710 or 525310_._3_._peg_._1711 or 525310_._3_._peg_._1712 or 525310_._3_._peg_._1713 or 525310_._3_._peg_._2448 or 525310_._3_._peg_._481 or 525310_._3_._peg_._516 or 525310_._3_._peg_._773 or 525310_._3_._peg_._909)

74. Biotin ABC transporter
   H2O [cytosol] + ATP [cytosol] + BIOT [extracellular] → ADP [cytosol] + Phosphate [cytosol] + H+ [cytosol] + BIOT [cytosol]
   Genes: 525310_._3_._peg_._1866

75. O2 transport via diffusion
   O2 [extracellular] ⇌ O2 [cytosol]

76. Dipeptide transport via ABC system (gly-glu)
   H2O [cytosol] + ATP [cytosol] + gly-glu-L [extracellular] → ADP [cytosol] + Phosphate [cytosol] + H+ [cytosol] + gly-glu-L [cytosol]
   Genes: 525310_._3_._peg_._1717 or 525310_._3_._peg_._1715 or 525310_._3_._peg_._1716 or (525310_._3_._peg_._100 or 525310_._3_._peg_._1710 or 525310_._3_._peg_._1711 or 525310_._3_._peg_._1712 or 525310_._3_._peg_._1713 or 525310_._3_._peg_._2448 or 525310_._3_._peg_._481 or 525310_._3_._peg_._516 or 525310_._3_._peg_._773 or 525310_._3_._peg_._909)

77. oligopeptide-transporting ATPase, EC 3.6.3.23, 3.A.1.5.-
   H2O [cytosol] + ATP [cytosol] + Ala-Gln [extracellular] → ADP [cytosol] + Phosphate [cytosol] + H+ [cytosol] + Ala-Gln [cytosol]
   Genes: 525310_._3_._peg_._1717 or 525310_._3_._peg_._1715 or 525310_._3_._peg_._1716 or (525310_._3_._peg_._100 or 525310_._3_._peg_._1710 or 525310_._3_._peg_._1711 or 525310_._3_._peg_._1712 or 525310_._3_._peg_._1713 or 525310_._3_._peg_._2448 or 525310_._3_._peg_._481 or 525310_._3_._peg_._516 or 525310_._3_._peg_._773 or 525310_._3_._peg_._909)

78. Uracil permease, EC 2.A.40.-.-
   H+ [extracellular] + Uracil [extracellular] ⇌ H+ [cytosol] + Uracil [cytosol]
   Genes: (525310_._3_._peg_._1196 or 525310_._3_._peg_._181) or 525310_._3_._peg_._1591

79. Dipeptide transport via ABC system (met-ala), EC 3.A.1.5.-
   H2O [cytosol] + ATP [cytosol] + met-L-ala-L [extracellular] → ADP [cytosol] + Phosphate [cytosol] + H+ [cytosol] + met-L-ala-L [cytosol]
   Genes: 525310_._3_._peg_._1717 or 525310_._3_._peg_._1715 or 525310_._3_._peg_._1716 or (525310_._3_._peg_._100 or 525310_._3_._peg_._1710 or 525310_._3_._peg_._1711 or 525310_._3_._peg_._1712 or 525310_._3_._peg_._1713 or 525310_._3_._peg_._2448 or 525310_._3_._peg_._481 or 525310_._3_._peg_._516 or 525310_._3_._peg_._773 or 525310_._3_._peg_._909)

80. Dipeptide transport via ABC system (gly-asn), EC 3.A.1.5.-
   H2O [cytosol] + ATP [cytosol] + gly-asn-L [extracellular] → ADP [cytosol] + Phosphate [cytosol] + H+ [cytosol] + gly-asn-L [cytosol]
   Genes: 525310_._3_._peg_._1717 or 525310_._3_._peg_._1715 or 525310_._3_._peg_._1716 or (525310_._3_._peg_._100 or 525310_._3_._peg_._1710 or 525310_._3_._peg_._1711 or 525310_._3_._peg_._1712 or 525310_._3_._peg_._1713 or 525310_._3_._peg_._2448 or 525310_._3_._peg_._481 or 525310_._3_._peg_._516 or 525310_._3_._peg_._773 or 525310_._3_._peg_._909)

81. Potassium uptake, EC 1.A.1.-.-
   K+ [extracellular] ⇌ K+ [cytosol]
   Genes: 525310_._3_._peg_._2088

82. Lactose transport via proton symport
   H+ [extracellular] + LACT [extracellular] ⇌ H+ [cytosol] + LACT [cytosol]
   Genes: 525310_._3_._peg_._1673

83. oligopeptide-transporting ATPase, EC 3.6.3.23, 3.A.1.5.-
   H2O [cytosol] + ATP [cytosol] + Ala-His [extracellular] → ADP [cytosol] + Phosphate [cytosol] + H+ [cytosol] + Ala-His [cytosol]
   Genes: 525310_._3_._peg_._1717 or 525310_._3_._peg_._1715 or 525310_._3_._peg_._1716 or (525310_._3_._peg_._100 or 525310_._3_._peg_._1710 or 525310_._3_._peg_._1711 or 525310_._3_._peg_._1712 or 525310_._3_._peg_._1713 or 525310_._3_._peg_._2448 or 525310_._3_._peg_._481 or 525310_._3_._peg_._516 or 525310_._3_._peg_._773 or 525310_._3_._peg_._909)

84. thiamine transport via ABC system, EC 7.6.2.p
   H2O [cytosol] + ATP [cytosol] + Thiamin [extracellular] → ADP [cytosol] + Phosphate [cytosol] + H+ [cytosol] + Thiamin [cytosol]
   Genes: 525310_._3_._peg_._1552

85. CO2 transporter via diffusion
   CO2 [extracellular] ⇌ CO2 [cytosol]

86. L-tryptophan transport in via proton symport, EC 2.A.3.1.-
   L-Tryptophan [extracellular] + H+ [extracellular] → L-Tryptophan [cytosol] + H+ [cytosol]

87. Pantothenate sodium symporter
   PAN [extracellular] + Na+ [extracellular] → PAN [cytosol] + Na+ [cytosol]

88. 4-Hydroxybenzoate transport via proton symport
   H+ [extracellular] + 4-Hydroxybenzoate [extracellular] → H+ [cytosol] + 4-Hydroxybenzoate [cytosol]

89. spermidine transport via ABC system, EC 3.6.3.31
   H2O [cytosol] + ATP [cytosol] + Spermidine [extracellular] → ADP [cytosol] + Phosphate [cytosol] + H+ [cytosol] + Spermidine [cytosol]

90. Heme transport via ABC system
   H2O [cytosol] + ATP [cytosol] + Heme [extracellular] → ADP [cytosol] + Phosphate [cytosol] + Heme [cytosol] + H+ [cytosol]

91. NADH dehydrogenase (demethylmenaquinone-8 & 2.8 protons), EC 1.6.5.3
   NAD [cytosol] + 2.8 H+ [extracellular] + 2-Demethylmenaquinol 8 [cytosol] → NADH [cytosol] + 3.8 H+ [cytosol] + 2-Demethylmenaquinone 8 [cytosol]

92. calcium transport in/out via proton antiporter, EC 2.A.19.-.-
   Ca2+ [extracellular] + H+ [cytosol] → Ca2+ [cytosol] + H+ [extracellular]

93. folate transport via proton simport
   H+ [extracellular] + Folate [extracellular] → H+ [cytosol] + Folate [cytosol]

94. Branched chain amino acid:H+ symporter (Isoleucine)
   H+ [extracellular] + L-Isoleucine [extracellular] → H+ [cytosol] + L-Isoleucine [cytosol]

95. Octadecanoate transport via proton symport
   H+ [extracellular] + ocdca [extracellular] → H+ [cytosol] + ocdca [cytosol]

96. Menaquinone transport
   Menaquinone 7 [extracellular] → Menaquinone 7 [cytosol]

97. Copper transport via ABC system
   H2O [cytosol] + ATP [cytosol] + Cu2+ [extracellular] → ADP [cytosol] + Phosphate [cytosol] + Cu2+ [cytosol] + H+ [cytosol]
   Genes: 525310_._3_._peg_._156 or 525310_._3_._peg_._2288 or 525310_._3_._peg_._2290 or 525310_._3_._peg_._2725

98. Copper-transporting ATPase, EC 3.6.3.-, 3.6.3.4, 3.A.3.-.-
   H2O [cytosol] + ATP [cytosol] + Cu2+ [cytosol] → ADP [cytosol] + Phosphate [cytosol] + Cu2+ [extracellular] + H+ [cytosol]
   Genes: 525310_._3_._peg_._156 or 525310_._3_._peg_._2288 or 525310_._3_._peg_._2290 or 525310_._3_._peg_._2725

99. Mg2+-importing ATPase, EC 3.6.3.2, 7.2.2.m
   H2O [cytosol] + ATP [cytosol] + Mg [extracellular] → ADP [cytosol] + Phosphate [cytosol] + H+ [cytosol] + Mg [cytosol]

100. magnesium transport in/out via permease (no H+), EC 1.A.35.-.-
   Mg [cytosol] ⇌ Mg [extracellular]
   Genes: 525310_._3_._peg_._2472 or 525310_._3_._peg_._2635 or 525310_._3_._peg_._887